# Metabolic pathways - Klebsiella pneumoniae subsp. rhinoscleromatis SB3432 (part 2 of 11)
KEGG pathway kpr01100
Organism: Klebsiella pneumoniae subsp. rhinoscleromatis SB3432 (Prokaryotes > Bacteria > Enterobacteria > Klebsiella)
The steps and any description are KEGG's general ones. This genome's genes are matched to them by orthology.

## De novo purine biosynthesis, PRPP + glutamine => IMP (module M00048, complete in this genome)
8) 1-(5-Phospho-D-ribosyl)-5-amino-4-imidazolecarboxylate <=> 1-(5'-Phosphoribosyl)-5-amino-4-(N-succinocarboxamide)-imidazole. ATP + 1-(5-Phospho-D-ribosyl)-5-amino-4-imidazolecarboxylate + L-Aspartate <=> ADP + Orthophosphate + 1-(5'-Phosphoribosyl)-5-amino-4-(N-succinocarboxamide)-imidazole (R04591, EC 6.3.2.6). Catalysed by phosphoribosylaminoimidazole-succinocarboxamide synthase: purC (KPR_1894).
9) 1-(5'-Phosphoribosyl)-5-amino-4-(N-succinocarboxamide)-imidazole <=> 1-(5'-Phosphoribosyl)-5-amino-4-imidazolecarboxamide. 1-(5'-Phosphoribosyl)-5-amino-4-(N-succinocarboxamide)-imidazole <=> Fumarate + 1-(5'-Phosphoribosyl)-5-amino-4-imidazolecarboxamide (R04559, EC 4.3.2.2). Catalysed by adenylosuccinate lyase: purB (KPR_2184).
10) 1-(5'-Phosphoribosyl)-5-amino-4-imidazolecarboxamide <=> 1-(5'-Phosphoribosyl)-5-formamido-4-imidazolecarboxamide. 10-Formyltetrahydrofolate + 1-(5'-Phosphoribosyl)-5-amino-4-imidazolecarboxamide <=> Tetrahydrofolate + 1-(5'-Phosphoribosyl)-5-formamido-4-imidazolecarboxamide (R04560, EC 2.1.2.3). Catalysed by phosphoribosylaminoimidazolecarboxamide formyltransferase / IMP cyclohydrolase: purH (KPR_0326).
11) 1-(5'-Phosphoribosyl)-5-formamido-4-imidazolecarboxamide <=> IMP. IMP + H2O <=> 1-(5'-Phosphoribosyl)-5-formamido-4-imidazolecarboxamide (R01127, EC 3.5.4.10). Catalysed by phosphoribosylaminoimidazolecarboxamide formyltransferase / IMP cyclohydrolase: purH.

## Pentose phosphate pathway (Pentose phosphate cycle) (module M00004, complete in this genome)
1) beta-D-Glucose 6-phosphate <=> D-Glucono-1,5-lactone 6-phosphate. beta-D-Glucose 6-phosphate + NADP+ <=> D-Glucono-1,5-lactone 6-phosphate + NADPH + H+ (R02736, EC 1.1.1.363, 1.1.1.49). Catalysed by glucose-6-phosphate 1-dehydrogenase: unnamed protein product (KPR_3279). Alternatively: beta-D-Glucose 6-phosphate + NAD+ <=> D-Glucono-1,5-lactone 6-phosphate + NADH + H+ (R10907, EC 1.1.1.363). Catalysed by glucose-6-phosphate 1-dehydrogenase: unnamed protein product.
2) D-Glucono-1,5-lactone 6-phosphate <=> 6-Phospho-D-gluconate. D-Glucono-1,5-lactone 6-phosphate + H2O <=> 6-Phospho-D-gluconate (R02035, EC 3.1.1.31). Catalysed by 6-phosphogluconolactonase: unnamed protein product (KPR_0616), 6pgl (KPR_3814).
3) 6-Phospho-D-gluconate <=> D-Ribulose 5-phosphate. 6-Phospho-D-gluconate + NADP+ <=> D-Ribulose 5-phosphate + CO2 + NADPH + H+ (R01528, EC 1.1.1.44). Catalysed by 6-phosphogluconate dehydrogenase: gnd (KPR_1597). Alternatively: 6-Phospho-D-gluconate + NAD+ <=> D-Ribulose 5-phosphate + CO2 + NADH + H+ (R10221, EC 1.1.1.343). Catalysed by 6-phosphogluconate dehydrogenase: gnd.
4) D-Ribulose 5-phosphate <=> D-Xylulose 5-phosphate (R01529, EC 5.1.3.1). Catalysed by ribulose-phosphate 3-epimerase: unnamed protein product (KPR_0713).
5) From the product of step 3: D-Ribulose 5-phosphate <=> D-Ribose 5-phosphate. D-Ribose 5-phosphate <=> D-Ribulose 5-phosphate (R01056, EC 5.3.1.6). Catalysed by ribose 5-phosphate isomerase A: rpiA (KPR_4613); ribose 5-phosphate isomerase B: unnamed protein product (KPR_2168).
6) D-Ribose 5-phosphate + D-Xylulose 5-phosphate <=> Sedoheptulose 7-phosphate + D-Glyceraldehyde 3-phosphate. Sedoheptulose 7-phosphate + D-Glyceraldehyde 3-phosphate <=> D-Ribose 5-phosphate + D-Xylulose 5-phosphate (R01641, EC 2.2.1.1). Catalysed by transketolase: tktB (KPR_1905), tktA (KPR_2170), unnamed protein product (KPR_3759), unnamed protein product (KPR_3760), tktA (KPR_4621).
7) Sedoheptulose 7-phosphate + D-Glyceraldehyde 3-phosphate <=> D-Erythrose 4-phosphate + D-Fructose 6-phosphate (R08575, EC 2.2.1.2). Catalysed by transaldolase: talB (KPR_0942), tal2 (KPR_1907), tal1 (KPR_2169).
8) D-Erythrose 4-phosphate + D-Xylulose 5-phosphate <=> D-Fructose 6-phosphate + D-Glyceraldehyde 3-phosphate. D-Fructose 6-phosphate + D-Glyceraldehyde 3-phosphate <=> D-Erythrose 4-phosphate + D-Xylulose 5-phosphate (R01067, EC 2.2.1.1). Catalysed by transketolase: tktB, tktA, unnamed protein product.
9) D-Fructose 6-phosphate <=> alpha-D-Glucose 6-phosphate. alpha-D-Glucose 6-phosphate <=> D-Fructose 6-phosphate (R13199, EC 5.3.1.9). Catalysed by glucose-6-phosphate isomerase: pgi (KPR_0395).
10) alpha-D-Glucose 6-phosphate <=> beta-D-Glucose 6-phosphate (R02739, EC 5.1.3.15, 5.3.1.9). Catalysed by glucose-6-phosphate 1-epimerase: unnamed protein product (KPR_2241); glucose-6-phosphate isomerase: pgi.

## Valine/isoleucine biosynthesis, pyruvate => valine / 2-oxobutanoate => isoleucine (module M00019, complete in this genome)
1) Pyruvate <=> (S)-2-Acetolactate. (S)-2-Acetolactate + CO2 <=> 2 Pyruvate (R00226, EC 2.2.1.6). Catalysed by acetolactate synthase I/II/III large subunit: ilvB (KPR_0032), ilvG (KPR_0221), unnamed protein product (KPR_1009), unnamed protein product (KPR_1200), budB (KPR_3096), unnamed protein product (KPR_4624); acetolactate synthase I/III small subunit: ilvN (KPR_0033), ilvH (KPR_1011); acetolactate synthase II small subunit: ilvM (KPR_0222).
2) (S)-2-Acetolactate <=> 3-Hydroxy-3-methyl-2-oxobutanoic acid (R05071, EC 1.1.1.86). Catalysed by ketol-acid reductoisomerase: ilvC (KPR_0227).
3) 3-Hydroxy-3-methyl-2-oxobutanoic acid => (R)-2,3-Dihydroxy-3-methylbutanoate. (R)-2,3-Dihydroxy-3-methylbutanoate + NADP+ <=> 3-Hydroxy-3-methyl-2-oxobutanoic acid + NADPH + H+ (R04440, EC 1.1.1.86). Catalysed by ketol-acid reductoisomerase: ilvC.
* Alternative to steps 2-3: (S)-2-Acetolactate => (R)-2,3-Dihydroxy-3-methylbutanoate. (R)-2,3-Dihydroxy-3-methylbutanoate + NADP+ <=> (S)-2-Acetolactate + NADPH + H+ (R04439, EC 1.1.1.86). Catalysed by ketol-acid reductoisomerase: ilvC.
4) (R)-2,3-Dihydroxy-3-methylbutanoate <=> 3-Methyl-2-oxobutanoic acid. (R)-2,3-Dihydroxy-3-methylbutanoate <=> 3-Methyl-2-oxobutanoic acid + H2O (R04441, EC 4.2.1.9). Catalysed by dihydroxy-acid dehydratase: ilvD (KPR_0224).
5) 3-Methyl-2-oxobutanoic acid <=> L-Valine. L-Valine + 2-Oxoglutarate <=> 3-Methyl-2-oxobutanoic acid + L-Glutamate (R01214, EC 2.6.1.42). Catalysed by branched-chain amino acid aminotransferase: ilvE (KPR_0223).
6) New starting compound: 2-Oxobutanoate <=> (S)-2-Aceto-2-hydroxybutanoate. Pyruvate + 2-Oxobutanoate <=> (S)-2-Aceto-2-hydroxybutanoate + CO2 (R08648, EC 2.2.1.6). Catalysed by acetolactate synthase I/II/III large subunit: ilvB, ilvG, unnamed protein product, budB; acetolactate synthase I/III small subunit: ilvN, ilvH; acetolactate synthase II small subunit: ilvM.
7) (S)-2-Aceto-2-hydroxybutanoate <=> (R)-3-Hydroxy-3-methyl-2-oxopentanoate (R05069, EC 1.1.1.86). Catalysed by ketol-acid reductoisomerase: ilvC.
8) (R)-3-Hydroxy-3-methyl-2-oxopentanoate => (R)-2,3-Dihydroxy-3-methylpentanoate. (R)-2,3-Dihydroxy-3-methylpentanoate + NADP+ <=> (R)-3-Hydroxy-3-methyl-2-oxopentanoate + NADPH + H+ (R05068, EC 1.1.1.86). Catalysed by ketol-acid reductoisomerase: ilvC.
9) (R)-2,3-Dihydroxy-3-methylpentanoate <=> (S)-3-Methyl-2-oxopentanoic acid. (R)-2,3-Dihydroxy-3-methylpentanoate <=> (S)-3-Methyl-2-oxopentanoic acid + H2O (R05070, EC 4.2.1.9). Catalysed by dihydroxy-acid dehydratase: ilvD.
10) (S)-3-Methyl-2-oxopentanoic acid <=> L-Isoleucine. L-Isoleucine + 2-Oxoglutarate <=> (S)-3-Methyl-2-oxopentanoic acid + L-Glutamate (R02199, EC 2.6.1.42). Catalysed by branched-chain amino acid aminotransferase: ilvE.

## Methionine salvage pathway (module M00034, complete in this genome)
1) L-Methionine <=> S-Adenosyl-L-methionine. Orthophosphate + Diphosphate + S-Adenosyl-L-methionine <=> ATP + L-Methionine + H2O (R00177, EC 2.5.1.6). Catalysed by S-adenosylmethionine synthetase: metK (KPR_4645).
2) S-Adenosyl-L-methionine <=> S-Adenosylmethioninamine. S-Adenosyl-L-methionine + H+ <=> S-Adenosylmethioninamine + CO2 (R00178, EC 4.1.1.50). Catalysed by S-adenosylmethionine decarboxylase: speD (KPR_1055).
3) S-Adenosylmethioninamine <=> 5'-Methylthioadenosine. S-Adenosylmethioninamine + Putrescine <=> 5'-Methylthioadenosine + Spermidine (R01920, EC 2.5.1.16). Catalysed by spermidine synthase: speE (KPR_1056).
4) 5'-Methylthioadenosine <=> 5-Methylthio-D-ribose. 5'-Methylthioadenosine + H2O <=> Adenine + 5-Methylthio-D-ribose (R01401, EC 3.2.2.9). Catalysed by adenosylhomocysteine nucleosidase: mtnN (KPR_1105).
5) 5-Methylthio-D-ribose <=> S-Methyl-5-thio-D-ribose 1-phosphate. ATP + 5-Methylthio-D-ribose <=> ADP + S-Methyl-5-thio-D-ribose 1-phosphate (R04143, EC 2.7.1.100). Catalysed by 5-methylthioribose kinase: mtnK (KPR_3954).
* Alternative to steps 4-5: 5'-Methylthioadenosine <=> S-Methyl-5-thio-D-ribose 1-phosphate. 5'-Methylthioadenosine + Orthophosphate <=> Adenine + S-Methyl-5-thio-D-ribose 1-phosphate (R01402, EC 2.4.2.28). Catalysed by purine-nucleoside/S-methyl-5'-thioadenosine phosphorylase / adenosine deaminase: yfiH (KPR_1357), unnamed protein product (KPR_2660).
6) S-Methyl-5-thio-D-ribose 1-phosphate <=> S-Methyl-5-thio-D-ribulose 1-phosphate (R04420, EC 5.3.1.23). Catalysed by methylthioribose-1-phosphate isomerase: mtnA (KPR_3953).
7) S-Methyl-5-thio-D-ribulose 1-phosphate <=> 2,3-Diketo-5-methylthiopentyl-1-phosphate. S-Methyl-5-thio-D-ribulose 1-phosphate <=> 2,3-Diketo-5-methylthiopentyl-1-phosphate + H2O (R07392, EC 4.2.1.109). Catalysed by methylthioribulose-1-phosphate dehydratase: mtnB (KPR_3943).
8) 2,3-Diketo-5-methylthiopentyl-1-phosphate <=> 2-Hydroxy-3-keto-5-methylthiopentenyl-1-phosphate. Reaction R07393. No gene is listed for this step.
9) 2-Hydroxy-3-keto-5-methylthiopentenyl-1-phosphate <=> 1,2-Dihydroxy-5-(methylthio)pent-1-en-3-one. Reaction R07394. No gene is listed for this step.
* Alternative to steps 8-9: 2,3-Diketo-5-methylthiopentyl-1-phosphate <=> 1,2-Dihydroxy-5-(methylthio)pent-1-en-3-one. 2,3-Diketo-5-methylthiopentyl-1-phosphate + H2O <=> 1,2-Dihydroxy-5-(methylthio)pent-1-en-3-one + Orthophosphate (R07395, EC 3.1.3.77). Catalysed by enolase-phosphatase E1: mtnC (KPR_3932).
10) 1,2-Dihydroxy-5-(methylthio)pent-1-en-3-one <=> 4-Methylthio-2-oxobutanoic acid. 1,2-Dihydroxy-5-(methylthio)pent-1-en-3-one + Oxygen <=> 4-Methylthio-2-oxobutanoic acid + Formate (R07364, EC 1.13.11.54). Catalysed by 1,2-dihydroxy-3-keto-5-methylthiopentene dioxygenase: mtnD (KPR_3933).
11) 4-Methylthio-2-oxobutanoic acid <=> L-Methionine. 4-Methylthio-2-oxobutanoic acid + L-Glutamate <=> L-Methionine + 2-Oxoglutarate (R07396, EC 2.6.1.57). Catalysed by aromatic-amino-acid transaminase: tyrB (KPR_0423).

## Heme biosynthesis, plants and bacteria, glutamate => heme (module M00121, complete in this genome)
1) L-Glutamate <=> L-Glutamyl-tRNA(Glu). tRNA(Glu) + L-Glutamate + ATP <=> L-Glutamyl-tRNA(Glu) + Diphosphate + AMP (R05578, EC 6.1.1.17). Catalysed by glutamyl-tRNA synthetase: gltX (KPR_1956).
2) L-Glutamyl-tRNA(Glu) <=> (S)-4-Amino-5-oxopentanoate. L-Glutamyl-tRNA(Glu) + NADPH + H+ <=> (S)-4-Amino-5-oxopentanoate + tRNA(Glu) + NADP+ (R04109, EC 1.2.1.70). Catalysed by glutamyl-tRNA reductase: hemA (KPR_3156).
3) (S)-4-Amino-5-oxopentanoate <=> 5-Aminolevulinate. 5-Aminolevulinate <=> (S)-4-Amino-5-oxopentanoate (R02272, EC 5.4.3.8). Catalysed by glutamate-1-semialdehyde 2,1-aminomutase: hemL (KPR_1100).
4) 5-Aminolevulinate <=> Porphobilinogen. 2 5-Aminolevulinate <=> Porphobilinogen + 2 H2O (R00036, EC 4.2.1.24). Catalysed by porphobilinogen synthase: unnamed protein product (KPR_3406), hemB (KPR_4409).
5) Porphobilinogen <=> Hydroxymethylbilane. 4 Porphobilinogen + H2O <=> Hydroxymethylbilane + 4 Ammonia (R00084, EC 2.5.1.61). Catalysed by hydroxymethylbilane synthase: hemC (KPR_0254).
6) Hydroxymethylbilane <=> Uroporphyrinogen III. Hydroxymethylbilane <=> Uroporphyrinogen III + H2O (R03165, EC 4.2.1.75). Catalysed by uroporphyrinogen-III synthase: hemD (KPR_0253).
7) Uroporphyrinogen III <=> Coproporphyrinogen III. Uroporphyrinogen III <=> Coproporphyrinogen III + 4 CO2 (R03197, EC 4.1.1.37). Catalysed by uroporphyrinogen decarboxylase: hemE (KPR_0317).
8) Coproporphyrinogen III <=> Protoporphyrinogen IX. Coproporphyrinogen III + Oxygen <=> Protoporphyrinogen IX + 2 CO2 + 2 H2O (R03220, EC 1.3.3.3). Catalysed by coproporphyrinogen III oxidase: hemF (KPR_1928). Alternatively: Coproporphyrinogen III + 2 S-Adenosyl-L-methionine <=> Protoporphyrinogen IX + 2 CO2 + 2 L-Methionine + 2 5'-Deoxyadenosine (R06895, EC 1.3.98.3). Catalysed by oxygen-independent coproporphyrinogen III oxidase: hemN (KPR_0135).
9) Protoporphyrinogen IX <=> Protoporphyrin. Protoporphyrinogen IX + 3 Quinone <=> Protoporphyrin + 3 Hydroquinone (R09489, EC 1.3.5.3). Catalysed by menaquinone-dependent protoporphyrinogen oxidase: hemG (KPR_0293).
10) Protoporphyrin <=> Heme. Protoporphyrin + Fe2+ <=> Heme + 2 H+ (R00310, EC 4.98.1.1). Catalysed by protoporphyrin/coproporphyrin ferrochelatase: hemH (KPR_4211).

## Histidine biosynthesis, PRPP => histidine (module M00026, complete in this genome)
1) 5-Phospho-alpha-D-ribose 1-diphosphate <=> 1-(5-Phospho-D-ribosyl)-ATP. 1-(5-Phospho-D-ribosyl)-ATP + Diphosphate <=> ATP + 5-Phospho-alpha-D-ribose 1-diphosphate (R01071, EC 2.4.2.17). Catalysed by ATP phosphoribosyltransferase: hisG (KPR_1627).
2) 1-(5-Phospho-D-ribosyl)-ATP <=> Phosphoribosyl-AMP. 1-(5-Phospho-D-ribosyl)-ATP + H2O <=> Phosphoribosyl-AMP + Diphosphate (R04035, EC 3.6.1.31). Catalysed by phosphoribosyl-AMP cyclohydrolase / phosphoribosyl-ATP pyrophosphohydrolase: hisI (KPR_1620).
3) Phosphoribosyl-AMP <=> 5-(5-Phospho-D-ribosylaminoformimino)-1-(5-phosphoribosyl)-imidazole-4-carboxamide. Phosphoribosyl-AMP + H2O <=> 5-(5-Phospho-D-ribosylaminoformimino)-1-(5-phosphoribosyl)-imidazole-4-carboxamide (R04037, EC 3.5.4.19). Catalysed by phosphoribosyl-AMP cyclohydrolase: hisI2 (KPR_3432); phosphoribosyl-AMP cyclohydrolase / phosphoribosyl-ATP pyrophosphohydrolase: hisI.
4) 5-(5-Phospho-D-ribosylaminoformimino)-1-(5-phosphoribosyl)-imidazole-4-carboxamide <=> N-(5'-Phospho-D-1'-ribulosylformimino)-5-amino-1-(5''-phospho-D-ribosyl)-4-imidazolecarboxamide (R04640, EC 5.3.1.16). Catalysed by phosphoribosylformimino-5-aminoimidazole carboxamide ribotide isomerase: hisA (KPR_1622).
5) N-(5'-Phospho-D-1'-ribulosylformimino)-5-amino-1-(5''-phospho-D-ribosyl)-4-imidazolecarboxamide <=> D-erythro-1-(Imidazol-4-yl)glycerol 3-phosphate. N-(5'-Phospho-D-1'-ribulosylformimino)-5-amino-1-(5''-phospho-D-ribosyl)-4-imidazolecarboxamide + L-Glutamine <=> D-erythro-1-(Imidazol-4-yl)glycerol 3-phosphate + 1-(5'-Phosphoribosyl)-5-amino-4-imidazolecarboxamide + L-Glutamate (R04558, EC 4.3.2.10). Catalysed by imidazole glycerol-phosphate synthase subunit HisF: hisF (KPR_1621); imidazole glycerol-phosphate synthase subunit HisH: hisH (KPR_1623).
6) D-erythro-1-(Imidazol-4-yl)glycerol 3-phosphate <=> 3-(Imidazol-4-yl)-2-oxopropyl phosphate. D-erythro-1-(Imidazol-4-yl)glycerol 3-phosphate <=> 3-(Imidazol-4-yl)-2-oxopropyl phosphate + H2O (R03457, EC 4.2.1.19). Catalysed by imidazoleglycerol-phosphate dehydratase / histidinol-phosphatase: hisB (KPR_1624).
7) 3-(Imidazol-4-yl)-2-oxopropyl phosphate <=> L-Histidinol phosphate. L-Histidinol phosphate + 2-Oxoglutarate <=> 3-(Imidazol-4-yl)-2-oxopropyl phosphate + L-Glutamate (R03243, EC 2.6.1.9). Catalysed by histidinol-phosphate aminotransferase: hisC (KPR_1625).
8) L-Histidinol phosphate <=> L-Histidinol. L-Histidinol phosphate + H2O <=> L-Histidinol + Orthophosphate (R03013, EC 3.1.3.15). Catalysed by imidazoleglycerol-phosphate dehydratase / histidinol-phosphatase: hisB.
9) L-Histidinol <=> L-Histidinal. L-Histidinol + NAD+ <=> L-Histidinal + NADH + H+ (R03012, EC 1.1.1.23). Catalysed by histidinol dehydrogenase: hisD (KPR_1626).
10) L-Histidinal <=> L-Histidine. L-Histidinal + H2O + NAD+ <=> L-Histidine + NADH + H+ (R01163, EC 1.1.1.23). Catalysed by histidinol dehydrogenase: hisD.

## KDO2-lipid A biosynthesis, Raetz pathway, LpxL-LpxM type (module M00060, complete in this genome)
1) UDP-N-acetyl-alpha-D-glucosamine <=> UDP-3-O-(3-hydroxytetradecanoyl)-N-acetylglucosamine. (3R)-3-Hydroxytetradecanoyl-[acyl-carrier protein] + UDP-N-acetyl-alpha-D-glucosamine <=> Acyl-carrier protein + UDP-3-O-(3-hydroxytetradecanoyl)-N-acetylglucosamine (R04567, EC 2.3.1.129). Catalysed by UDP-N-acetylglucosamine acyltransferase: lpxA (KPR_1125).
2) UDP-3-O-(3-hydroxytetradecanoyl)-N-acetylglucosamine <=> UDP-3-O-(3-hydroxytetradecanoyl)-D-glucosamine. UDP-3-O-(3-hydroxytetradecanoyl)-N-acetylglucosamine + H2O <=> UDP-3-O-(3-hydroxytetradecanoyl)-D-glucosamine + Acetate (R04587, EC 3.5.1.108). Catalysed by UDP-3-O-[3-hydroxymyristoyl] N-acetylglucosamine deacetylase: lpxC (KPR_1028).
3) UDP-3-O-(3-hydroxytetradecanoyl)-D-glucosamine <=> UDP-2,3-bis(3-hydroxytetradecanoyl)glucosamine. UDP-3-O-(3-hydroxytetradecanoyl)-D-glucosamine + (3R)-3-Hydroxytetradecanoyl-[acyl-carrier protein] <=> UDP-2,3-bis(3-hydroxytetradecanoyl)glucosamine + Acyl-carrier protein (R04550, EC 2.3.1.191). Catalysed by UDP-3-O-[3-hydroxymyristoyl] glucosamine N-acyltransferase: lpxD (KPR_1123).
4) UDP-2,3-bis(3-hydroxytetradecanoyl)glucosamine <=> Lipid X. UDP-2,3-bis(3-hydroxytetradecanoyl)glucosamine + H2O <=> UMP + Lipid X (R04549, EC 3.6.1.54). Catalysed by UDP-2,3-diacylglucosamine hydrolase: lpxH (KPR_4235).
5) UDP-2,3-bis(3-hydroxytetradecanoyl)glucosamine + Lipid X <=> Lipid A disaccharide. UDP-2,3-bis(3-hydroxytetradecanoyl)glucosamine + Lipid X <=> UDP + Lipid A disaccharide (R04606, EC 2.4.1.182). Catalysed by lipid-A-disaccharide synthase: lpxB (KPR_1126).
6) Lipid A disaccharide <=> 2,3,2'3'-Tetrakis(3-hydroxytetradecanoyl)-D-glucosaminyl-1,6-beta-D-glucosamine 1,4'-bisphosphate. ATP + Lipid A disaccharide <=> ADP + 2,3,2'3'-Tetrakis(3-hydroxytetradecanoyl)-D-glucosaminyl-1,6-beta-D-glucosamine 1,4'-bisphosphate (R04657, EC 2.7.1.130). Catalysed by tetraacyldisaccharide 4'-kinase: lpxK (KPR_3636).
7) 2,3,2'3'-Tetrakis(3-hydroxytetradecanoyl)-D-glucosaminyl-1,6-beta-D-glucosamine 1,4'-bisphosphate <=> 3-Deoxy-D-manno-octulosonyl-lipid IV(A). 2,3,2'3'-Tetrakis(3-hydroxytetradecanoyl)-D-glucosaminyl-1,6-beta-D-glucosamine 1,4'-bisphosphate + CMP-3-deoxy-D-manno-octulosonate <=> 3-Deoxy-D-manno-octulosonyl-lipid IV(A) + CMP (R04658, EC 2.4.99.12). Catalysed by 3-deoxy-D-manno-octulosonic-acid transferase: waaA (KPR_4941).
8) 3-Deoxy-D-manno-octulosonyl-lipid IV(A) <=> KDO2-lipid IVA. 3-Deoxy-D-manno-octulosonyl-lipid IV(A) + CMP-3-deoxy-D-manno-octulosonate <=> KDO2-lipid IVA + CMP (R05074, EC 2.4.99.13). Catalysed by 3-deoxy-D-manno-octulosonic-acid transferase: waaA.
9) KDO2-lipid IVA <=> Lauroyl-KDO2-lipid IV(A). Dodecanoyl-[acyl-carrier protein] + KDO2-lipid IVA <=> Lauroyl-KDO2-lipid IV(A) + Acyl-carrier protein (R05146, EC 2.3.1.241). Catalysed by Kdo2-lipid IVA lauroyltransferase/acyltransferase: htrB (KPR_2115).
10) Lauroyl-KDO2-lipid IV(A) <=> KDO2-lipid A. Tetradecanoyl-[acp] + Lauroyl-KDO2-lipid IV(A) <=> KDO2-lipid A + Acyl-carrier protein (R05075, EC 2.3.1.243). Catalysed by lauroyl-Kdo2-lipid IVA myristoyltransferase: msbB (KPR_3283).

## Glycolysis (Embden-Meyerhof pathway), glucose => pyruvate (module M00001, complete in this genome)
1) alpha-D-Glucose <=> alpha-D-Glucose 6-phosphate. ATP + alpha-D-Glucose <=> ADP + alpha-D-Glucose 6-phosphate (R01786, EC 2.7.1.2). Catalysed by glucokinase: glk (KPR_1966).
2) alpha-D-Glucose 6-phosphate <=> D-Fructose 6-phosphate. Reaction R13199 (pgi), as in step 9 of module M00004.
3) D-Fructose 6-phosphate <=> D-Fructose 1,6-bisphosphate. ATP + D-Fructose 6-phosphate <=> ADP + D-Fructose 1,6-bisphosphate (R00756, EC 2.7.1.11). Catalysed by 6-phosphofructokinase 1: pfkA (KPR_0182); 6-phosphofructokinase 2: pfkB (KPR_3102).
4) D-Fructose 1,6-bisphosphate <=> Glycerone phosphate + D-Glyceraldehyde 3-phosphate (R01068, EC 4.1.2.13). Catalysed by fructose-bisphosphate aldolase, class II: fba (KPR_4372), fbaA (KPR_4618); fructose-bisphosphate aldolase, class I: fbaB (KPR_1550).
5) Glycerone phosphate <=> D-Glyceraldehyde 3-phosphate. D-Glyceraldehyde 3-phosphate <=> Glycerone phosphate (R01015, EC 5.3.1.1). Catalysed by triosephosphate isomerase (TIM): tpiA (KPR_0352).
6) D-Glyceraldehyde 3-phosphate <=> 3-Phospho-D-glyceroyl phosphate. D-Glyceraldehyde 3-phosphate + Orthophosphate + NAD+ <=> 3-Phospho-D-glyceroyl phosphate + NADH + H+ (R01061, EC 1.2.1.12). Catalysed by glyceraldehyde 3-phosphate dehydrogenase (phosphorylating): gapA (KPR_2242), unnamed protein product (KPR_2841).
7) 3-Phospho-D-glyceroyl phosphate <=> 3-Phospho-D-glycerate. ATP + 3-Phospho-D-glycerate <=> ADP + 3-Phospho-D-glyceroyl phosphate (R01512, EC 2.7.2.3). Catalysed by phosphoglycerate kinase: pgk (KPR_4619).
8) 3-Phospho-D-glycerate <=> 2-Phospho-D-glycerate. 2-Phospho-D-glycerate <=> 3-Phospho-D-glycerate (R01518, EC 5.4.2.11, 5.4.2.12). Catalysed by 2,3-bisphosphoglycerate-dependent phosphoglycerate mutase: gpmA (KPR_3826); 2,3-bisphosphoglycerate-independent phosphoglycerate mutase: gpmI (KPR_4958); 2,3-bisphosphoglycerate-dependent phosphoglycerate mutase: gpmB (KPR_0928).
9) 2-Phospho-D-glycerate <=> Phosphoenolpyruvate. 2-Phospho-D-glycerate <=> Phosphoenolpyruvate + H2O (R00658, EC 4.2.1.11). Catalysed by enolase 1/2/3: eno (KPR_4132).
10) Phosphoenolpyruvate <=> Pyruvate. ATP + Pyruvate <=> ADP + Phosphoenolpyruvate (R00200, EC 2.7.1.40). Catalysed by pyruvate kinase: pykF (KPR_2678), pykA (KPR_3282).

## Lysine biosynthesis, succinyl-DAP pathway, aspartate => lysine (module M00016, complete in this genome)
1) L-Aspartate <=> 4-Phospho-L-aspartate. ATP + L-Aspartate <=> ADP + 4-Phospho-L-aspartate (R00480, EC 2.7.2.4). Catalysed by bifunctional aspartokinase / homoserine dehydrogenase 1: thrA (KPR_0936); bifunctional aspartokinase / homoserine dehydrogenase 2: metL (KPR_0192).
2) 4-Phospho-L-aspartate <=> L-Aspartate 4-semialdehyde. L-Aspartate 4-semialdehyde + Orthophosphate + NADP+ <=> 4-Phospho-L-aspartate + NADPH + H+ (R02291, EC 1.2.1.11). Catalysed by aspartate-semialdehyde dehydrogenase: unnamed protein product (KPR_5118).
3) L-Aspartate 4-semialdehyde <=> (2S,4S)-4-Hydroxy-2,3,4,5-tetrahydrodipicolinate. L-Aspartate 4-semialdehyde + Pyruvate <=> (2S,4S)-4-Hydroxy-2,3,4,5-tetrahydrodipicolinate + H2O (R10147, EC 4.3.3.7). Catalysed by 4-hydroxy-tetrahydrodipicolinate synthase: dapA (KPR_1892), unnamed protein product (KPR_2525), unnamed protein product (KPR_3325).
4) (2S,4S)-4-Hydroxy-2,3,4,5-tetrahydrodipicolinate <=> 2,3,4,5-Tetrahydrodipicolinate. 2,3,4,5-Tetrahydrodipicolinate + NAD+ + H2O <=> (2S,4S)-4-Hydroxy-2,3,4,5-tetrahydrodipicolinate + NADH + H+ (R04198, EC 1.17.1.8). Catalysed by 4-hydroxy-tetrahydrodipicolinate reductase: dapB (KPR_0962). Alternatively: 2,3,4,5-Tetrahydrodipicolinate + NADP+ + H2O <=> (2S,4S)-4-Hydroxy-2,3,4,5-tetrahydrodipicolinate + NADPH + H+ (R04199, EC 1.17.1.8). Catalysed by 4-hydroxy-tetrahydrodipicolinate reductase: dapB.
5) 2,3,4,5-Tetrahydrodipicolinate <=> N-Succinyl-2-L-amino-6-oxoheptanedioate. Succinyl-CoA + 2,3,4,5-Tetrahydrodipicolinate + H2O <=> CoA + N-Succinyl-2-L-amino-6-oxoheptanedioate (R04365, EC 2.3.1.117). Catalysed by 2,3,4,5-tetrahydropyridine-2,6-dicarboxylate N-succinyltransferase: dapD (KPR_1110).
6) N-Succinyl-2-L-amino-6-oxoheptanedioate <=> N-Succinyl-LL-2,6-diaminoheptanedioate. N-Succinyl-LL-2,6-diaminoheptanedioate + 2-Oxoglutarate <=> N-Succinyl-2-L-amino-6-oxoheptanedioate + L-Glutamate (R04475, EC 2.6.1.17). Catalysed by acetylornithine/N-succinyldiaminopimelate aminotransferase: unnamed protein product (KPR_0725).
7) N-Succinyl-LL-2,6-diaminoheptanedioate <=> LL-2,6-Diaminoheptanedioate. N-Succinyl-LL-2,6-diaminoheptanedioate + H2O <=> Succinate + LL-2,6-Diaminoheptanedioate (R02734, EC 3.5.1.18). Catalysed by succinyl-diaminopimelate desuccinylase: dapE (KPR_1899).
8) LL-2,6-Diaminoheptanedioate <=> meso-2,6-Diaminoheptanedioate (R02735, EC 5.1.1.7). Catalysed by diaminopimelate epimerase: dapF (KPR_0258).
9) meso-2,6-Diaminoheptanedioate <=> L-Lysine. meso-2,6-Diaminoheptanedioate <=> L-Lysine + CO2 (R00451, EC 4.1.1.20). Catalysed by diaminopimelate decarboxylase: lysA (KPR_1781).

## Methionine biosynthesis, aspartate => homoserine => methionine (module M00017, complete in this genome)
1) L-Aspartate <=> 4-Phospho-L-aspartate. Reaction R00480 (thrA, metL), as in step 1 of module M00016.
2) 4-Phospho-L-aspartate <=> L-Aspartate 4-semialdehyde. Reaction R02291 (unnamed protein product), as in step 2 of module M00016.
3) L-Aspartate 4-semialdehyde <=> L-Homoserine. L-Homoserine + NAD+ <=> L-Aspartate 4-semialdehyde + NADH + H+ (R01773, EC 1.1.1.3). Catalysed by bifunctional aspartokinase / homoserine dehydrogenase 1: thrA; bifunctional aspartokinase / homoserine dehydrogenase 2: metL. Alternatively: L-Homoserine + NADP+ <=> L-Aspartate 4-semialdehyde + NADPH + H+ (R01775, EC 1.1.1.3). Catalysed by bifunctional aspartokinase / homoserine dehydrogenase 1: thrA; bifunctional aspartokinase / homoserine dehydrogenase 2: metL.
4) L-Homoserine <=> O-Succinyl-L-homoserine. Succinyl-CoA + L-Homoserine <=> CoA + O-Succinyl-L-homoserine (R01777, EC 2.3.1.46). Catalysed by homoserine O-succinyltransferase/O-acetyltransferase: metA (KPR_0375).
5) O-Succinyl-L-homoserine <=> L-Cystathionine. O-Succinyl-L-homoserine + L-Cysteine <=> L-Cystathionine + Succinate (R03260, EC 2.5.1.48). Catalysed by cystathionine gamma-synthase: metB (KPR_0191).
6) From the product of step 3: L-Homoserine <=> O-Phospho-L-homoserine. ATP + L-Homoserine <=> ADP + O-Phospho-L-homoserine (R01771, EC 2.7.1.39). Catalysed by homoserine kinase: thrB (KPR_0937).
7) O-Phospho-L-homoserine <=> L-Cystathionine. Reaction R13363. No gene is listed for this step.
8) L-Cystathionine <=> L-Homocysteine. L-Cystathionine + H2O <=> L-Homocysteine + Ammonia + Pyruvate (R01286, EC 4.4.1.13). Catalysed by cysteine-S-conjugate beta-lyase: metC (KPR_4459); cysteine-S-conjugate beta-lyase: malY (KPR_2832).
9) L-Homocysteine <=> L-Methionine. 5-Methyltetrahydrofolate + L-Homocysteine <=> Tetrahydrofolate + L-Methionine (R00946, EC 2.1.1.13). Catalysed by 5-methyltetrahydrofolate--homocysteine methyltransferase: metH (KPR_0381). Alternatively: 5-Methyltetrahydropteroyltri-L-glutamate + L-Homocysteine <=> Tetrahydropteroyltri-L-glutamate + L-Methionine (R04405, EC 2.1.1.14). Catalysed by 5-methyltetrahydropteroyltriglutamate--homocysteine methyltransferase: metE (KPR_0275), unnamed protein product (KPR_2701).

## Cobalamin biosynthesis, cobyrinate a,c-diamide => cobalamin (module M00122, complete in this genome)
1) Cob(II)yrinate a,c diamide <=> Adenosyl cobyrinate a,c diamide. 2 ATP + 2 Cob(II)yrinate a,c diamide + [Reduced NADPH---hemoprotein reductase] <=> 2 Triphosphate + 2 Adenosyl cobyrinate a,c diamide + [Oxidized NADPH---hemoprotein reductase] (R12184, EC 2.5.1.17). Catalysed by cob(I)alamin adenosyltransferase: unnamed protein product (KPR_4696); cob(I)alamin adenosyltransferase: btuR (KPR_2317).
2) Adenosyl cobyrinate a,c diamide <=> Adenosyl cobyrinate hexaamide. Adenosyl cobyrinate a,c diamide + 4 L-Glutamine + 4 ATP + 4 H2O <=> Adenosyl cobyrinate hexaamide + 4 L-Glutamate + 4 Orthophosphate + 4 ADP (R05225, EC 6.3.5.10). Catalysed by adenosylcobyric acid synthase: cobQ (KPR_1851).
3) Adenosyl cobyrinate hexaamide <=> Adenosyl cobinamide. ATP + Adenosyl cobyrinate hexaamide + (R)-1-Aminopropan-2-ol <=> ADP + Orthophosphate + Adenosyl cobinamide (R07302, EC 6.3.1.10). Catalysed by adenosylcobinamide-phosphate synthase: cobD (KPR_1835).
4) Adenosyl cobinamide <=> Adenosyl cobinamide phosphate. Adenosyl cobinamide + ATP <=> Adenosyl cobinamide phosphate + ADP (R05221, EC 2.7.1.156). Catalysed by adenosylcobinamide kinase / adenosylcobinamide-phosphate guanylyltransferase: cobU (KPR_1852). Alternatively: Adenosyl cobinamide + GTP <=> Adenosyl cobinamide phosphate + GDP (R06558, EC 2.7.1.156). Catalysed by adenosylcobinamide kinase / adenosylcobinamide-phosphate guanylyltransferase: cobU.
* Alternative to steps 3-4: Adenosyl cobyrinate hexaamide <=> Adenosyl cobinamide phosphate. Adenosyl cobyrinate hexaamide + D-1-Aminopropan-2-ol O-phosphate + ATP <=> Adenosyl cobinamide phosphate + ADP + Orthophosphate (R06529, EC 6.3.1.10). Catalysed by adenosylcobinamide-phosphate synthase: cobD.
5) Adenosyl cobinamide phosphate <=> Adenosine-GDP-cobinamide. Adenosyl cobinamide phosphate + GTP <=> Adenosine-GDP-cobinamide + Diphosphate (R05222, EC 2.7.7.62). Catalysed by adenosylcobinamide kinase / adenosylcobinamide-phosphate guanylyltransferase: cobU.
6) New starting compound: Dimethylbenzimidazole <=> N1-(5-Phospho-alpha-D-ribosyl)-5,6-dimethylbenzimidazole. Nicotinate D-ribonucleotide + Dimethylbenzimidazole <=> Nicotinate + N1-(5-Phospho-alpha-D-ribosyl)-5,6-dimethylbenzimidazole + H+ (R04148, EC 2.4.2.21). Catalysed by nicotinate-nucleotide--dimethylbenzimidazole phosphoribosyltransferase: cobT (KPR_1640), cobT (KPR_1853).
